One subsystem of GCA_023347275.1 (dienerlab/2026_strain_course), a genome-scale metabolic model of an organism or community that the file does not name: 7 reactions and 2 genes.

reaction | equation | compartment | EC | gene rule | PMID
pyruvate:pyruvate acetaldehydetransferase (decarboxylating) | H+ + 2 Pyruvate => CO2 + ALCTT | cytosol | 2.2.1.6 | CP094468_1_2162 or CP094468_1_286 | -
2-Acetolactate pyruvate-lyase (carboxylating) | ALCTT + TPP <=> Pyruvate + 2-Hydroxyethyl-ThPP | cytosol | 2.2.1.6 | CP094468_1_2162 or CP094468_1_286 | -
pyruvate:thiamin diphosphate acetaldehydetransferase (decarboxylating) | H+ + Pyruvate + TPP => CO2 + 2-Hydroxyethyl-ThPP | cytosol | 2.2.1.6 | CP094468_1_2162 or CP094468_1_286 | -
(S)-2-Aceto-2-hydroxybutanoate pyruvate-lyase (carboxylating) | 2-Hydroxyethyl-ThPP + 2-Oxobutyrate <=> TPP + 2-Aceto-2-hydroxybutanoate | cytosol | 2.2.1.6 | CP094468_1_2162 or CP094468_1_286 | -
(S)-2-Acetolactate pyruvate-lyase (carboxylating) | TPP + (2S)-2-hydroxy-2-methyl-3-oxobutanoate <=> Pyruvate + 2-Hydroxyethyl-ThPP | cytosol | 2.2.1.6 | CP094468_1_2162 or CP094468_1_286 | -
pyruvate:2-oxobutanoate acetaldehydetransferase (decarboxylating) | H+ + Pyruvate + 2-Oxobutyrate => CO2 + 2-Aceto-2-hydroxybutanoate | cytosol | 2.2.1.6 | CP094468_1_2162 or CP094468_1_286 | -
pyruvate:pyruvate acetaldehydetransferase (decarboxylating) | H+ + 2 Pyruvate => CO2 + (2S)-2-hydroxy-2-methyl-3-oxobutanoate | cytosol | 2.2.1.6 | CP094468_1_2162 or CP094468_1_286 | -

Genes: CP094468_1_2162, CP094468_1_286

Subsystem: pyruvate fermentation to (R)-acetoin II